Path2Models BMID000000142602: Citrate cycle (TCA cycle)
Organism: Pantoea ananatis PA13
25 reactions and 27 genes.
The model assigns no subsystems; reactions are grouped by the KEGG pathway of their KEGG reaction, so a group may be only a fragment of its pathway. Arrows are two-way because the pipeline did not curate directions.

1. oxalosuccinate carboxy-lyase (2-oxoglutarate-forming) (MNXR5404_i), EC 1.1.1.41, 1.1.1.42, 4.1.1.-
   H(+) + oxalatosuccinate(3-) ⇌ CO(2) + 2-oxoglutarate  (intracellular)
   Genes: icd [PAGR_g2628]

2. R00621 (MNXR59171_i), EC 1.2.4.2
   2 H(+) + 2-oxoglutarate + Thiamine diphosphate ⇌ CO(2) + 3-Carboxy-1-hydroxypropyl-ThPP  (intracellular)
   Genes: sucA [PAGR_g2984] or odhB [PAGR_g2983] or lpdA [PAGR_g3453]

3. R03316 (MNXR59473_i), EC 1.2.4.2
   [Dihydrolipoyllysine-residue succinyltransferase] S-succinyldihydrolipoyllysine + Thiamine diphosphate ⇌ 3-Carboxy-1-hydroxypropyl-ThPP + Enzyme N6-(lipoyl)lysine  (intracellular)
   Genes: sucA [PAGR_g2984] or odhB [PAGR_g2983] or lpdA [PAGR_g3453]

4. R03270 (MNXR59470_i), EC 1.2.4.1
   H(+) + [Dihydrolipoyllysine-residue acetyltransferase] S-acetyldihydrolipoyllysine + Thiamine diphosphate ⇌ 2-Hydroxyethyl-ThPP + Enzyme N6-(lipoyl)lysine  (intracellular)
   Genes: aceE [PAGR_g3455] or lpdA [PAGR_g3453] or aceF [PAGR_g3454]

5. pyruvate:thiamin diphosphate acetaldehydetransferase (decarboxylating) (MNXR59103_i), EC 1.2.4.1, 2.2.1.6, 4.1.1.1
   H(+) + H(+) + pyruvate + Thiamine diphosphate ⇌ CO(2) + 2-Hydroxyethyl-ThPP  (intracellular)
   Genes: aceE [PAGR_g3455] or ilvG [PAGR_g0204] or ilvM [PAGR_g0205] or ilvN [PAGR_g3490] or ilvI [PAGR_g3491] or alsS [PAGR_p058] or lpdA [PAGR_g3453] or aceF [PAGR_g3454]

6. ATP:oxaloacetate carboxy-lyase (transphosphorylating;phosphoenolpyruvate-forming) (MNXR4383_i), EC 4.1.1.49
   CO(2) + ADP + phosphoenolpyruvate ⇌ ATP + oxaloacetate  (intracellular)
   Genes: pckA [PAGR_g0354] or ppc [PAGR_g0188]

7. acetyl-CoA:oxaloacetate C-acetyltransferase (thioester-hydrolysing) (MNXR1298_i), EC 2.3.3.1, 2.3.3.3, 4.1.3.7
   H2O + acetyl-CoA(4-) + oxaloacetate ⇌ H(+) + CoA + citrate  (intracellular)
   Genes: PAGR_RS15250 [PAGR_g2989]

8. citrate hydro-lyase (cis-aconitate-forming) (MNXR443_i), EC 4.2.1.3, 4.2.1.4
   H2O + cis-aconitate(3-) ⇌ citrate  (intracellular)
   Genes: acnA [PAGR_g2042] or acnB [PAGR_g3450]

9. acetyl-CoA:oxaloacetate C-acetyltransferase [(pro-S)-carboxymethyl-forming, ADP-phosphorylating] (MNXR389_i), EC 2.3.3.8, 4.1.3.6
   CoA + citrate + ATP ⇌ acetyl-CoA(4-) + oxaloacetate + ADP + phosphate  (intracellular)
   Genes: PAGR_RS15250 [PAGR_g2989]

10. acetyl-CoA:enzyme N6-(dihydrolipoyl)lysine S-acetyltransferase (MNXR15075_i), EC 2.3.1.12
   dihydrolipoylprotein + acetyl-CoA(4-) ⇌ CoA + [Dihydrolipoyllysine-residue acetyltransferase] S-acetyldihydrolipoyllysine  (intracellular)
   Genes: aceF [PAGR_g3454] or lpdA [PAGR_g3453] or aceE [PAGR_g3455]

11. pyruvate:ferredoxin 2-oxidoreductase (CoA-acetylating) (MNXR56605_i), EC 1.2.7.-, 1.2.7.1
   H(+) + CO(2) + reduced ferredoxin + acetyl-CoA(4-) ⇌ CoA + oxidized ferredoxin + pyruvate  (intracellular)
   Genes: pflB [PAGR_g2800] or lpdA [PAGR_g3453] or aceF [PAGR_g3454] or aceE [PAGR_g3455]

12. 2-oxoglutarate:ferredoxin oxidoreductase (decarboxylating) (MNXR3972_i), EC 1.2.7.3
   2 H(+) + CO(2) + 2 reduced ferredoxin + succinyl-CoA(5-) ⇌ CoA + 2 oxidized ferredoxin + 2-oxoglutarate  (intracellular)
   Genes: odhB [PAGR_g2983] or sucA [PAGR_g2984] or lpdA [PAGR_g3453]

13. Isocitrate:NAD+ oxidoreductase (decarboxylating) (MNXR31728_i), EC 1.1.1.286, 1.1.1.41
   NAD(+) + isocitrate(3-) ⇌ NADH(2-) + CO(2) + 2-oxoglutarate  (intracellular)
   Genes: icd [PAGR_g2628]

14. GTP:oxaloacetate carboxy-lyase (adding GTP;phosphoenolpyruvate-forming) (MNXR55831_i), EC 4.1.1.32
   H(+) + oxaloacetate + GTP ⇌ CO(2) + GDP(2-) + phosphoenolpyruvate  (intracellular)
   Genes: ppc [PAGR_g0188] or pckA [PAGR_g0354]

15. ITP:oxaloacetate carboxy-lyase (adding ITP; phosphoenolpyruvate-forming) (MNXR57656_i), EC 4.1.1.32, 4.1.1.49
   H(+) + CO(2) + phosphoenolpyruvate + IDP ⇌ ITP(3-) + oxaloacetate  (intracellular)
   Genes: ppc [PAGR_g0188] or pckA [PAGR_g0354]

16. Succinate:CoA ligase (IDP-forming) (MNXR59181_i), EC 6.2.1.4
   H(+) + phosphate + IDP + succinyl-CoA(5-) ⇌ CoA + succinate(2-) + ITP(3-)  (intracellular)
   Genes: sucD [PAGR_g2981] or sucC [PAGR_g2982]

17. Succinate:CoA ligase (ADP-forming) (MNXR4958_i), EC 6.2.1.4, 6.2.1.5
   ADP + phosphate + succinyl-CoA(5-) ⇌ CoA + succinate(2-) + ATP  (intracellular)
   Genes: sucD [PAGR_g2981] or sucC [PAGR_g2982]

18. Succinate:CoA ligase (GDP-forming) (MNXR55927_i), EC 6.2.1.4
   H(+) + CoA + succinate(2-) + GTP ⇌ GDP(2-) + phosphate + succinyl-CoA(5-)  (intracellular)
   Genes: sucD [PAGR_g2981] or sucC [PAGR_g2982]

19. succinyl-CoA:enzyme N6-(dihydrolipoyl)lysine S-succinyltransferase (MNXR15076_i), EC 2.3.1.61
   dihydrolipoylprotein + succinyl-CoA(5-) ⇌ CoA + [Dihydrolipoyllysine-residue succinyltransferase] S-succinyldihydrolipoyllysine  (intracellular)
   Genes: odhB [PAGR_g2983] or sucA [PAGR_g2984] or lpdA [PAGR_g3453]

20. Succinate:ubiquinone oxidoreductase (MNXR35686_i), EC 1.3.5.1
   succinate(2-) + Ubiquinone ⇌ Ubiquinol + fumarate(2-)  (intracellular)
   Genes: PAGR_RS15230 [PAGR_g2985] or sdhA [PAGR_g2986] or sdhD [PAGR_g2987] or sdhC [PAGR_g2988] or PAGR_RS22560 [PAGR_p204]

21. (S)-malate hydro-lyase (fumarate-forming) (MNXR2338_i), EC 4.2.1.2
   H2O + fumarate(2-) ⇌ (S)-malate  (intracellular)
   Genes: fumC [PAGR_g2277] or fumA [PAGR_p206]

22. (S)-malate:NAD+ oxidoreductase (MNXR3464_i), EC 1.1.1.299, 1.1.1.37, 1.1.1.38
   H(+) + NADH(2-) + oxaloacetate ⇌ NAD(+) + (S)-malate  (intracellular)
   Genes: mdh [PAGR_g0485]

23. enzyme N6-(dihydrolipoyl)lysine:NAD+ oxidoreductase (MNXR60456_i), EC 1.8.1.4
   H(+) + NADH(2-) + Enzyme N6-(lipoyl)lysine ⇌ dihydrolipoylprotein + NAD(+)  (intracellular)
   Genes: lpdA [PAGR_g3453] or odhB [PAGR_g2983] or sucA [PAGR_g2984] or aceF [PAGR_g3454] or aceE [PAGR_g3455]

24. Isocitrate:NADP+ oxidoreductase (MNXR35657_i), EC 1.1.1.42
   H(+) + oxalatosuccinate(3-) + NADPH ⇌ NADP(+) + isocitrate(3-)  (intracellular)
   Genes: icd [PAGR_g2628]

25. isocitrate hydro-lyase (cis-aconitate-forming) (MNXR30609_i), EC 4.2.1.3
   H2O + cis-aconitate(3-) ⇌ isocitrate(3-)  (intracellular)
   Genes: acnA [PAGR_g2042] or acnB [PAGR_g3450]

Genes: aceE, ilvG, ilvM, ilvN, ilvI, alsS, lpdA, aceF, odhB, sucA, pckA, ppc, sucD, sucC, icd, fumC, fumA, acnA, acnB, PAGR_RS15250, mdh, pflB, PAGR_RS15230, sdhA, sdhD, sdhC, PAGR_RS22560